Path2Models BMID000000141561: Pyruvate metabolism
Organism: Lactobacillus reuteri (strain ATCC 55730 / SD2112)
32 reactions and 53 genes.
The model assigns no subsystems; reactions are grouped by the KEGG pathway of their KEGG reaction, so a group may be only a fragment of its pathway. Arrows are two-way because the pipeline did not curate directions.

1. Acetyl-CoA:acetyl-CoA C-acetyltransferase, EC 2.3.1.16, 2.3.1.9
   CoA + acetoacetyl-CoA(4-) <-> 2 acetyl-CoA(4-)  (intracellular)
   Genes: HMPREF0538_21197
   KEGG R00238

2. acetyl-CoA:enzyme N6-(dihydrolipoyl)lysine S-acetyltransferase, EC 2.3.1.12
   dihydrolipoylprotein + acetyl-CoA(4-) <-> CoA + [Dihydrolipoyllysine-residue acetyltransferase] S-acetyldihydrolipoyllysine  (intracellular)
   Genes: HMPREF0538_21876 or HMPREF0538_21874 or HMPREF0538_21875 or HMPREF0538_21877
   KEGG R02569

3. R03270, EC 1.2.4.1
   H(+) + [Dihydrolipoyllysine-residue acetyltransferase] S-acetyldihydrolipoyllysine + Thiamine diphosphate <-> 2-Hydroxyethyl-ThPP + Enzyme N6-(lipoyl)lysine  (intracellular)
   Genes: HMPREF0538_21874 or HMPREF0538_21875 or HMPREF0538_21876 or HMPREF0538_21877
   KEGG R03270

4. pyruvate:thiamin diphosphate acetaldehydetransferase (decarboxylating), EC 1.2.4.1, 2.2.1.6, 4.1.1.1
   H(+) + H(+) + pyruvate + Thiamine diphosphate <-> CO(2) + 2-Hydroxyethyl-ThPP  (intracellular)
   Genes: HMPREF0538_21874 or HMPREF0538_21875 or HMPREF0538_21278 or HMPREF0538_21876 or HMPREF0538_21877 or MetaCyc_GH1M_1981_MONOMER or MetaCyc_GH1M_1982_MONOMER
   KEGG R00014

5. (S)-malate:NAD+ oxidoreductase (decarboxylating), EC 1.1.1.38, 1.1.1.39, 1.1.1.40, 4.1.1.3
   NAD(+) + (S)-malate <-> NADH(2-) + CO(2) + pyruvate  (intracellular)
   Genes: HMPREF0538_20652 or HMPREF0538_20658 or MetaCyc_GH1M_2073_MONOMER or MetaCyc_GH1M_690_MONOMER or MetaCyc_GH1M_696_MONOMER
   KEGG R00214

6. pyruvate:ferredoxin 2-oxidoreductase (CoA-acetylating), EC 1.2.7.-, 1.2.7.1
   H(+) + CO(2) + reduced ferredoxin + acetyl-CoA(4-) <-> CoA + oxidized ferredoxin + pyruvate  (intracellular)
   Genes: HMPREF0538_21874 or HMPREF0538_21875 or HMPREF0538_21876 or HMPREF0538_21877
   KEGG R01196

7. (S)-Lactate:NAD+ oxidoreductase, EC 1.1.1.27
   H(+) + NADH(2-) + pyruvate <-> (S)-lactate + NAD(+)  (intracellular)
   Genes: HMPREF0538_20286 or HMPREF0538_20655 or HMPREF0538_21370 or HMPREF0538_21969 or HMPREF0538_22172 or MetaCyc_GH1M_2073_MONOMER or MetaCyc_GH1M_298_MONOMER or MetaCyc_GH1M_693_MONOMER or MetaCyc_GH1M_2077_MONOMER or MetaCyc_GH1M_2281_MONOMER
   KEGG R00703

8. (S)-Lactate:ferricytochrome-c 2-oxidoreductase, EC 1.1.2.3
   2 H(+) + pyruvate + 2 ferrocytochrome c <-> (S)-lactate + 2 ferricytochrome c  (intracellular)
   Genes: HMPREF0538_20286 or HMPREF0538_20655 or HMPREF0538_21370 or HMPREF0538_21969 or HMPREF0538_22172
   KEGG R00196

9. (S)-Lactate:oxaloacetate oxidoreductase, EC 1.1.99.7
   pyruvate + (S)-malate <-> (S)-lactate + oxaloacetate  (intracellular)
   Genes: HMPREF0538_20286 or HMPREF0538_20655 or HMPREF0538_21370 or HMPREF0538_21969 or HMPREF0538_22172
   KEGG R01447

10. (S)-malate:NAD+ oxidoreductase, EC 1.1.1.299, 1.1.1.37, 1.1.1.38
   H(+) + NADH(2-) + oxaloacetate <-> NAD(+) + (S)-malate  (intracellular)
   Genes: MetaCyc_GH1M_2075_MONOMER
   KEGG R00342

11. (S)-malate hydro-lyase (fumarate-forming), EC 4.2.1.2
   H2O + fumarate(2-) <-> (S)-malate  (intracellular)
   Genes: HMPREF0538_20657 or MetaCyc_GH1M_695_MONOMER
   KEGG R01082

12. (S)-malate:NADP+ oxidoreductase, EC 1.1.1.299, 1.1.1.82
   H(+) + oxaloacetate + NADPH <-> NADP(+) + (S)-malate  (intracellular)
   Genes: MetaCyc_GH1M_2073_MONOMER
   KEGG R00343

13. (S)-Malate:NADP+ oxidoreductase(oxaloacetate-decarboxylating), EC 1.1.1.38, 1.1.1.39, 1.1.1.40, 4.1.1.3
   CO(2) + pyruvate + NADPH <-> NADP(+) + (S)-malate  (intracellular)
   Genes: MetaCyc_GH1M_2073_MONOMER
   KEGG R00216

14. enzyme N6-(dihydrolipoyl)lysine:NAD+ oxidoreductase, EC 1.8.1.4
   H(+) + NADH(2-) + Enzyme N6-(lipoyl)lysine <-> dihydrolipoylprotein + NAD(+)  (intracellular)
   Genes: HMPREF0538_21877 or HMPREF0538_21874 or HMPREF0538_21875 or HMPREF0538_21876
   KEGG R07618

15. acetaldehyde:NAD+ oxidoreductase (CoA-acetylating), EC 1.2.1.10
   H(+) + NADH(2-) + acetyl-CoA(4-) <-> CoA + acetaldehyde + NAD(+)  (intracellular)
   Genes: HMPREF0538_21527 or MetaCyc_GH1M_1595_MONOMER
   KEGG R00228

16. Acetaldehyde:NAD+ oxidoreductase, EC 1.17.1.4, 1.2.1.18, 1.2.1.19, 1.2.1.21, 1.2.1.22, 1.2.1.24, 1.2.1.28, 1.2.1.3, 1.2.1.31, 1.2.1.32, 1.2.1.36, 1.2.1.39, 1.2.1.41, 1.2.1.46, 1.2.1.47, 1.2.1.48, 1.2.1.5, 1.2.1.69, 1.2.1.8, 1.5.1.12
   H2O + acetaldehyde + NAD(+) <-> 2 H(+) + NADH(2-) + acetate  (intracellular)
   KEGG R00710

17. ATP:acetate phosphotransferase, EC 2.7.2.1, 2.7.2.15
   acetyl phosphate(2-) + ADP <-> acetate + ATP  (intracellular)
   Genes: HMPREF0538_20919 or HMPREF0538_21790 or MetaCyc_GH1M_962_MONOMER or MetaCyc_GH1M_1866_MONOMER
   KEGG R00315

18. Acetyl phosphate phosphohydrolase, EC 3.6.1.7
   H2O + acetyl phosphate(2-) <-> H(+) + acetate + phosphate  (intracellular)
   Genes: HMPREF0538_20235
   KEGG R00317

19. diphosphate:acetate phosphotransferase, EC 2.7.2.12
   acetyl phosphate(2-) + phosphate <-> diphosphate(3-) + acetate  (intracellular)
   Genes: HMPREF0538_20919 or HMPREF0538_21790
   KEGG R00320

20. (R)-Lactate:NAD+ oxidoreductase, EC 1.1.1.28
   H(+) + NADH(2-) + pyruvate <-> (R)-lactate + NAD(+)  (intracellular)
   Genes: HMPREF0538_20795 or HMPREF0538_20872 or HMPREF0538_21187 or HMPREF0538_21938 or MetaCyc_GH1M_838_MONOMER or MetaCyc_GH1M_915_MONOMER or MetaCyc_GH1M_1233_MONOMER or MetaCyc_GH1M_2046_MONOMER
   KEGG R00704

21. (R)-S-Lactoylglutathione hydrolase, EC 3.1.2.6
   H(+) + (R)-lactate + glutathione <-> (R)-S-lactoylglutathionate(1-) + H2O  (intracellular)
   KEGG R01736

22. (R)-S-Lactoylglutathione methylglyoxal-lyase (isomerizing), EC 4.4.1.5
   methylglyoxal + glutathione <-> (R)-S-lactoylglutathionate(1-)  (intracellular)
   Genes: MetaCyc_GH1M_2334_MONOMER
   KEGG R02530

23. (R)-Lactaldehyde:NAD+ 2-oxidoreductase, EC 1.2.1.21, 1.2.1.23
   H2O + NAD(+) + (R)-lactaldehyde <-> 2 H(+) + NADH(2-) + (R)-lactate  (intracellular)
   KEGG R01735

24. ATP:oxaloacetate carboxy-lyase (transphosphorylating;phosphoenolpyruvate-forming), EC 4.1.1.49
   CO(2) + ADP + phosphoenolpyruvate <-> ATP + oxaloacetate  (intracellular)
   KEGG R00341

25. ATP:pyruvate 2-O-phosphotransferase, EC 2.7.1.40
   pyruvate + ATP <-> H(+) + ADP + phosphoenolpyruvate  (intracellular)
   Genes: HMPREF0538_22005 or HMPREF0538_21378 or HMPREF0538_21416 or MetaCyc_GH1M_2113_MONOMER
   KEGG R00200

26. ATP:pyruvate,water phosphotransferase, EC 2.7.9.2
   H2O + pyruvate + ATP <-> 2 H(+) + AMP + phosphoenolpyruvate + phosphate  (intracellular)
   Genes: HMPREF0538_21416 or HMPREF0538_22005 or MetaCyc_GH1M_1472_MONOMER
   KEGG R00199

27. NTP:pyruvate O2-phosphotransferase, EC 2.7.1.40
   pyruvate + ribonucleoside triphosphate <-> ribonucleoside diphosphate + phosphoenolpyruvate  (intracellular)
   Genes: HMPREF0538_22005 or HMPREF0538_21416
   KEGG R02320

28. Acetyl-CoA:formate C-acetyltransferase, EC 1.97.1.4, 2.3.1.54
   CoA + pyruvate <-> acetyl-CoA(4-) + formate  (intracellular)
   Genes: HMPREF0538_21874 or HMPREF0538_21875 or HMPREF0538_21876 or HMPREF0538_21877
   KEGG R00212

29. acetyl-CoA:phosphate acetyltransferase, EC 2.3.1.8
   CoA + acetyl phosphate(2-) <-> acetyl-CoA(4-) + phosphate  (intracellular)
   Genes: HMPREF0538_21618 or MetaCyc_GH1M_1688_MONOMER
   KEGG R00230

30. Acetyl-CoA:carbon-dioxide ligase (ADP-forming), EC 6.4.1.2
   H(+) + malonyl-CoA(5-) + ADP + phosphate <-> acetyl-CoA(4-) + ATP + bicarbonate  (intracellular)
   Genes: HMPREF0538_20003 or HMPREF0538_20004 or HMPREF0538_20005 or HMPREF0538_20007
   KEGG R00742

31. acetyl-CoA:3-methyl-2-oxobutanoate C-acetyltransferase (thioester-hydrolysing, carboxymethyl-forming), EC 2.3.3.13, 4.1.3.12
   H2O + acetyl-CoA(4-) + 3-methyl-2-oxobutanoate <-> H(+) + CoA + (2S)-2-isopropylmalate(2-)  (intracellular)
   KEGG R01213

32. Succinate:ubiquinone oxidoreductase, EC 1.3.5.1
   succinate(2-) + Ubiquinone <-> Ubiquinol + fumarate(2-)  (intracellular)
   Genes: HMPREF0538_20656
   KEGG R02164